One subsystem of C_perfringens_S107 (behzadk/ParaGEM), a genome-scale metabolic model of an organism or community that the file does not name: 14 reactions and 1 gene.
The model file names no subsystems; reactions are grouped by the subsystem or pathway that their identifiers have in BiGG, VMH, KEGG or MetaCyc, so a group may be only a fragment of its pathway.

1. Acetyl CoA C acyltransferase  decanoyl CoA, EC 2.3.1.16
   Acetyl-CoA + Decanoyl CoA <-> 3-Oxododecanoyl-CoA + Coenzyme A  (cytosol)

2. Acetyl CoA C acyltransferase  dodecanoyl CoA
   Acetyl-CoA + Dodecanoyl CoA n C120CoA <-> 3-Oxotetradecanoyl-CoA + Coenzyme A  (cytosol)

3. Acyl CoA dehydrogenase  decanoyl CoA, EC 1.1.1, 1.3.99.3
   Nicotinamide adenine dinucleotide + Decanoyl CoA <-> Trans-Dec-2-enoyl-CoA + H+ + Nicotinamide adenine dinucleotide - reduced  (cytosol)
   Genes: ABG84745_1

4. Acyl CoA dehydrogenase  dodecanoyl CoA
   Nicotinamide adenine dinucleotide + Dodecanoyl CoA n C120CoA <-> H+ + Nicotinamide adenine dinucleotide - reduced + Trans Dodec 2 enoyl CoA  (cytosol)
   Genes: ABG84745_1

5. Fatty acid  CoA ligase  Iso C140
   ATP + Coenzyme A + Fatty acid (Iso-C14:0) -> AMP + Diphosphate + Iso C140 CoA  (cytosol)

6. 1 acylglycerol 3 phosphate O acyltransferase
   0.1 Palmitoyl-CoA (n-C16:0CoA) + 0.03 Tetradecanoyl-CoA (n-C14:0CoA) + 0.01 1 Acyl sn glycerol 3 phsophate + 0.07 Iso C170 CoA + 0.17 Anteiso C170 CoA + 0.01 Iso C140 CoA + 0.2 Iso C150 CoA + 0.34 Anteiso C150 CoA + 0.05 Iso C160 CoA + 0.03 Stearyl CoA n C180CoA <-> Coenzyme A + 0.01 1 2 diacyl sn glycerol 3 phosphate  (cytosol)

7. Phosphatidic acid phosphatase
   H2O + 0.01 1 2 diacyl sn glycerol 3 phosphate -> Phosphate + 0.01 1 2 diacylglycerol  (cytosol)

8. UDP glucosyltransferase  diglucosyl
   2 UDPglucose + 0.01 1 2 diacylglycerol -> 2 H+ + 2 UDP + 0.01 Diglucosyl 1 2 diacylglycerol  (cytosol)

9. Glycerol 3 phosphate O acyltransferase
   Glycerol 3-phosphate + 0.1 Palmitoyl-CoA (n-C16:0CoA) + 0.03 Tetradecanoyl-CoA (n-C14:0CoA) + 0.07 Iso C170 CoA + 0.17 Anteiso C170 CoA + 0.01 Iso C140 CoA + 0.2 Iso C150 CoA + 0.34 Anteiso C150 CoA + 0.05 Iso C160 CoA + 0.03 Stearyl CoA n C180CoA -> Coenzyme A + 0.01 1 Acyl sn glycerol 3 phsophate  (cytosol)

10. Fatty acid  CoA ligase  anteiso C150
   ATP + Coenzyme A + Fatty acid (Anteiso-C15:0) -> AMP + Diphosphate + Anteiso C150 CoA  (cytosol)

11. Fatty acid  CoA ligase  Iso C150
   ATP + Coenzyme A + Fatty acid (Iso-C15:0) -> AMP + Diphosphate + Iso C150 CoA  (cytosol)

12. Fatty acid  CoA ligase  Iso C160
   ATP + Coenzyme A + Fatty acid (iso-C16:0) -> AMP + Diphosphate + Iso C160 CoA  (cytosol)

13. Fatty acid  CoA ligase  anteiso C170
   ATP + Coenzyme A + Fatty acid (Anteiso-C17:0) -> AMP + Diphosphate + Anteiso C170 CoA  (cytosol)

14. Fatty acid  CoA ligase  Iso C170
   ATP + Coenzyme A + Fatty acid (Iso-C17:0) -> AMP + Diphosphate + Iso C170 CoA  (cytosol)

Subsystem: Lipids